Metabolic pathways - Campylobacter geochelonis (part 1 of 5)
KEGG pathway cgeo01100
Organism: Campylobacter geochelonis (Prokaryotes > Bacteria > Campylobacterota > Campylobacter)
The steps and any description are KEGG's general ones. This genome's genes are matched to them by orthology.
Class: Pathway map

Fatty acid biosynthesis, elongation (module M00083, complete in this genome):
1) Acetyl-[acyl-carrier protein] + Malonyl-[acyl-carrier protein] <=> Acetoacetyl-[acp]. Acetyl-[acyl-carrier protein] + Malonyl-[acyl-carrier protein] <=> Acetoacetyl-[acp] + CO2 + Acyl-carrier protein (R04355, EC 2.3.1.179, 2.3.1.41). Catalysed by 3-oxoacyl-[acyl-carrier-protein] synthase I: CGEO_1540; 3-oxoacyl-[acyl-carrier-protein] synthase II: CGEO_1537, fabF (CGEO_1633).
2) Acetoacetyl-[acp] <=> (3R)-3-Hydroxybutanoyl-[acyl-carrier protein]. (3R)-3-Hydroxybutanoyl-[acyl-carrier protein] + NADP+ <=> Acetoacetyl-[acp] + NADPH + H+ (R04533, EC 1.1.1.100). Catalysed by 3-oxoacyl-[acyl-carrier protein] reductase: CGEO_1538, fabG (CGEO_1635).
3) (3R)-3-Hydroxybutanoyl-[acyl-carrier protein] <=> But-2-enoyl-[acyl-carrier protein]. (3R)-3-Hydroxybutanoyl-[acyl-carrier protein] <=> But-2-enoyl-[acyl-carrier protein] + H2O (R04428, EC 4.2.1.59). Catalysed by 3-hydroxyacyl-[acyl-carrier-protein] dehydratase: fabZ (CGEO_0253).
4) But-2-enoyl-[acyl-carrier protein] <=> Butyryl-[acp]. Butyryl-[acp] + NAD+ <=> But-2-enoyl-[acyl-carrier protein] + NADH + H+ (R04429, EC 1.3.1.9). Catalysed by enoyl-[acyl-carrier protein] reductase I: fabI (CGEO_1588). Alternatively: Butyryl-[acp] + NADP+ <=> But-2-enoyl-[acyl-carrier protein] + NADPH + H+ (R04430, EC 1.3.1.10). Catalysed by enoyl-[acyl-carrier protein] reductase I: fabI.
5) Butyryl-[acp] + Malonyl-[acyl-carrier protein] <=> 3-Oxohexanoyl-[acp]. Butyryl-[acp] + Malonyl-[acyl-carrier protein] <=> 3-Oxohexanoyl-[acp] + CO2 + Acyl-carrier protein (R04952, EC 2.3.1.179, 2.3.1.41). Catalysed by 3-oxoacyl-[acyl-carrier-protein] synthase I: CGEO_1540; 3-oxoacyl-[acyl-carrier-protein] synthase II: CGEO_1537, fabF.
6) 3-Oxohexanoyl-[acp] <=> (3R)-3-Hydroxyhexanoyl-[acyl-carrier protein]. (3R)-3-Hydroxyhexanoyl-[acyl-carrier protein] + NADP+ <=> 3-Oxohexanoyl-[acp] + NADPH + H+ (R04953, EC 1.1.1.100). Catalysed by 3-oxoacyl-[acyl-carrier protein] reductase: CGEO_1538, fabG.
7) (3R)-3-Hydroxyhexanoyl-[acyl-carrier protein] <=> trans-Hex-2-enoyl-[acp]. (3R)-3-Hydroxyhexanoyl-[acyl-carrier protein] <=> trans-Hex-2-enoyl-[acp] + H2O (R04954, EC 4.2.1.59). Catalysed by 3-hydroxyacyl-[acyl-carrier-protein] dehydratase: fabZ.
8) trans-Hex-2-enoyl-[acp] <=> Hexanoyl-[acp]. Hexanoyl-[acp] + NAD+ <=> trans-Hex-2-enoyl-[acp] + NADH + H+ (R04955, EC 1.3.1.9). Catalysed by enoyl-[acyl-carrier protein] reductase I: fabI. Alternatively: Hexanoyl-[acp] + NADP+ <=> trans-Hex-2-enoyl-[acp] + NADPH + H+ (R04956, EC 1.3.1.10). Catalysed by enoyl-[acyl-carrier protein] reductase I: fabI.
9) Hexanoyl-[acp] + Malonyl-[acyl-carrier protein] <=> 3-Oxooctanoyl-[acp]. Hexanoyl-[acp] + Malonyl-[acyl-carrier protein] <=> 3-Oxooctanoyl-[acp] + CO2 + Acyl-carrier protein (R04957, EC 2.3.1.179, 2.3.1.41). Catalysed by 3-oxoacyl-[acyl-carrier-protein] synthase I: CGEO_1540; 3-oxoacyl-[acyl-carrier-protein] synthase II: CGEO_1537, fabF.
10) 3-Oxooctanoyl-[acp] <=> (3R)-3-Hydroxyoctanoyl-[acyl-carrier protein]. (3R)-3-Hydroxyoctanoyl-[acyl-carrier protein] + NADP+ <=> 3-Oxooctanoyl-[acp] + NADPH + H+ (R04536, EC 1.1.1.100). Catalysed by 3-oxoacyl-[acyl-carrier protein] reductase: CGEO_1538, fabG.
11) (3R)-3-Hydroxyoctanoyl-[acyl-carrier protein] <=> trans-Oct-2-enoyl-[acp]. (3R)-3-Hydroxyoctanoyl-[acyl-carrier protein] <=> trans-Oct-2-enoyl-[acp] + H2O (R04537, EC 4.2.1.59). Catalysed by 3-hydroxyacyl-[acyl-carrier-protein] dehydratase: fabZ.
12) trans-Oct-2-enoyl-[acp] <=> Octanoyl-[acp]. Octanoyl-[acp] + NAD+ <=> trans-Oct-2-enoyl-[acp] + NADH + H+ (R04958, EC 1.3.1.9). Catalysed by enoyl-[acyl-carrier protein] reductase I: fabI. Alternatively: Octanoyl-[acp] + NADP+ <=> trans-Oct-2-enoyl-[acp] + NADPH + H+ (R04959, EC 1.3.1.10). Catalysed by enoyl-[acyl-carrier protein] reductase I: fabI.
13) Octanoyl-[acp] + Malonyl-[acyl-carrier protein] <=> 3-Oxodecanoyl-[acp]. Octanoyl-[acp] + Malonyl-[acyl-carrier protein] <=> 3-Oxodecanoyl-[acp] + CO2 + Acyl-carrier protein (R04960, EC 2.3.1.179, 2.3.1.41). Catalysed by 3-oxoacyl-[acyl-carrier-protein] synthase I: CGEO_1540; 3-oxoacyl-[acyl-carrier-protein] synthase II: CGEO_1537, fabF.
14) 3-Oxodecanoyl-[acp] <=> (3R)-3-Hydroxydecanoyl-[acyl-carrier protein]. (3R)-3-Hydroxydecanoyl-[acyl-carrier protein] + NADP+ <=> 3-Oxodecanoyl-[acp] + NADPH (R04534, EC 1.1.1.100). Catalysed by 3-oxoacyl-[acyl-carrier protein] reductase: CGEO_1538, fabG.
15) (3R)-3-Hydroxydecanoyl-[acyl-carrier protein] <=> trans-Dec-2-enoyl-[acp]. (3R)-3-Hydroxydecanoyl-[acyl-carrier protein] <=> trans-Dec-2-enoyl-[acp] + H2O (R04535, EC 4.2.1.59). Catalysed by 3-hydroxyacyl-[acyl-carrier-protein] dehydratase: fabZ.
16) trans-Dec-2-enoyl-[acp] <=> Decanoyl-[acp]. Decanoyl-[acp] + NAD+ <=> trans-Dec-2-enoyl-[acp] + NADH + H+ (R04961, EC 1.3.1.9). Catalysed by enoyl-[acyl-carrier protein] reductase I: fabI. Alternatively: Decanoyl-[acp] + NADP+ <=> trans-Dec-2-enoyl-[acp] + NADPH + H+ (R04962, EC 1.3.1.10). Catalysed by enoyl-[acyl-carrier protein] reductase I: fabI.
17) Decanoyl-[acp] + Malonyl-[acyl-carrier protein] <=> 3-Oxododecanoyl-[acp]. Decanoyl-[acp] + Malonyl-[acyl-carrier protein] <=> 3-Oxododecanoyl-[acp] + CO2 + Acyl-carrier protein (R04963, EC 2.3.1.179, 2.3.1.41). Catalysed by 3-oxoacyl-[acyl-carrier-protein] synthase I: CGEO_1540; 3-oxoacyl-[acyl-carrier-protein] synthase II: CGEO_1537, fabF.
18) 3-Oxododecanoyl-[acp] <=> (3R)-3-Hydroxydodecanoyl-[acyl-carrier protein]. (3R)-3-Hydroxydodecanoyl-[acyl-carrier protein] + NADP+ <=> 3-Oxododecanoyl-[acp] + NADPH + H+ (R04964, EC 1.1.1.100). Catalysed by 3-oxoacyl-[acyl-carrier protein] reductase: CGEO_1538, fabG.
19) (3R)-3-Hydroxydodecanoyl-[acyl-carrier protein] <=> trans-Dodec-2-enoyl-[acp]. (3R)-3-Hydroxydodecanoyl-[acyl-carrier protein] <=> trans-Dodec-2-enoyl-[acp] + H2O (R04965, EC 4.2.1.59). Catalysed by 3-hydroxyacyl-[acyl-carrier-protein] dehydratase: fabZ.
20) trans-Dodec-2-enoyl-[acp] <=> Dodecanoyl-[acyl-carrier protein]. Dodecanoyl-[acyl-carrier protein] + NAD+ <=> trans-Dodec-2-enoyl-[acp] + NADH + H+ (R04724, EC 1.3.1.9). Catalysed by enoyl-[acyl-carrier protein] reductase I: fabI. Alternatively: Dodecanoyl-[acyl-carrier protein] + NADP+ <=> trans-Dodec-2-enoyl-[acp] + NADPH + H+ (R04725, EC 1.3.1.10). Catalysed by enoyl-[acyl-carrier protein] reductase I: fabI.
21) Dodecanoyl-[acyl-carrier protein] + Malonyl-[acyl-carrier protein] <=> 3-Oxotetradecanoyl-[acp]. Dodecanoyl-[acyl-carrier protein] + Malonyl-[acyl-carrier protein] <=> 3-Oxotetradecanoyl-[acp] + CO2 + Acyl-carrier protein (R04726, EC 2.3.1.179, 2.3.1.41). Catalysed by 3-oxoacyl-[acyl-carrier-protein] synthase I: CGEO_1540; 3-oxoacyl-[acyl-carrier-protein] synthase II: CGEO_1537, fabF.
22) 3-Oxotetradecanoyl-[acp] <=> (3R)-3-Hydroxytetradecanoyl-[acyl-carrier protein]. (3R)-3-Hydroxytetradecanoyl-[acyl-carrier protein] + NADP+ <=> 3-Oxotetradecanoyl-[acp] + NADPH + H+ (R04566, EC 1.1.1.100). Catalysed by 3-oxoacyl-[acyl-carrier protein] reductase: CGEO_1538, fabG.
23) (3R)-3-Hydroxytetradecanoyl-[acyl-carrier protein] <=> trans-Tetradec-2-enoyl-[acp]. (3R)-3-Hydroxytetradecanoyl-[acyl-carrier protein] <=> trans-Tetradec-2-enoyl-[acp] + H2O (R04568, EC 4.2.1.59). Catalysed by 3-hydroxyacyl-[acyl-carrier-protein] dehydratase: fabZ.
24) trans-Tetradec-2-enoyl-[acp] <=> Tetradecanoyl-[acp]. Tetradecanoyl-[acp] + NAD+ <=> trans-Tetradec-2-enoyl-[acp] + NADH + H+ (R04966, EC 1.3.1.9). Catalysed by enoyl-[acyl-carrier protein] reductase I: fabI. Alternatively: Tetradecanoyl-[acp] + NADP+ <=> trans-Tetradec-2-enoyl-[acp] + NADPH + H+ (R04967, EC 1.3.1.10). Catalysed by enoyl-[acyl-carrier protein] reductase I: fabI.
25) Tetradecanoyl-[acp] + Malonyl-[acyl-carrier protein] <=> 3-Oxohexadecanoyl-[acp]. Tetradecanoyl-[acp] + Malonyl-[acyl-carrier protein] <=> 3-Oxohexadecanoyl-[acp] + CO2 + Acyl-carrier protein (R04968, EC 2.3.1.179, 2.3.1.41). Catalysed by 3-oxoacyl-[acyl-carrier-protein] synthase I: CGEO_1540; 3-oxoacyl-[acyl-carrier-protein] synthase II: CGEO_1537, fabF.
26) 3-Oxohexadecanoyl-[acp] <=> (3R)-3-Hydroxypalmitoyl-[acyl-carrier protein]. (3R)-3-Hydroxypalmitoyl-[acyl-carrier protein] + NADP+ <=> 3-Oxohexadecanoyl-[acp] + NADPH + H+ (R04543, EC 1.1.1.100). Catalysed by 3-oxoacyl-[acyl-carrier protein] reductase: CGEO_1538, fabG.
27) (3R)-3-Hydroxypalmitoyl-[acyl-carrier protein] <=> trans-Hexadec-2-enoyl-[acp]. (3R)-3-Hydroxypalmitoyl-[acyl-carrier protein] <=> trans-Hexadec-2-enoyl-[acp] + H2O (R04544, EC 4.2.1.59). Catalysed by 3-hydroxyacyl-[acyl-carrier-protein] dehydratase: fabZ.
28) trans-Hexadec-2-enoyl-[acp] <=> Hexadecanoyl-[acp]. Hexadecanoyl-[acp] + NAD+ <=> trans-Hexadec-2-enoyl-[acp] + NADH + H+ (R04969, EC 1.3.1.9). Catalysed by enoyl-[acyl-carrier protein] reductase I: fabI. Alternatively: Hexadecanoyl-[acp] + NADP+ <=> trans-Hexadec-2-enoyl-[acp] + NADPH + H+ (R04970, EC 1.3.1.10). Catalysed by enoyl-[acyl-carrier protein] reductase I: fabI.

Valine/isoleucine biosynthesis, pyruvate => valine / 2-oxobutanoate => isoleucine (module M00019, complete in this genome):
1) Pyruvate <=> (S)-2-Acetolactate. (S)-2-Acetolactate + CO2 <=> 2 Pyruvate (R00226, EC 2.2.1.6). Catalysed by acetolactate synthase I/II/III large subunit: ilvI (CGEO_0999); acetolactate synthase I/III small subunit: ilvH (CGEO_0998).
2) (S)-2-Acetolactate <=> 3-Hydroxy-3-methyl-2-oxobutanoic acid (R05071, EC 1.1.1.86). Catalysed by ketol-acid reductoisomerase: ilvC (CGEO_0693).
3) 3-Hydroxy-3-methyl-2-oxobutanoic acid => (R)-2,3-Dihydroxy-3-methylbutanoate. (R)-2,3-Dihydroxy-3-methylbutanoate + NADP+ <=> 3-Hydroxy-3-methyl-2-oxobutanoic acid + NADPH + H+ (R04440, EC 1.1.1.86). Catalysed by ketol-acid reductoisomerase: ilvC.
  Alternative to steps 2-3: (S)-2-Acetolactate => (R)-2,3-Dihydroxy-3-methylbutanoate. (R)-2,3-Dihydroxy-3-methylbutanoate + NADP+ <=> (S)-2-Acetolactate + NADPH + H+ (R04439, EC 1.1.1.86). Catalysed by ketol-acid reductoisomerase: ilvC.
4) (R)-2,3-Dihydroxy-3-methylbutanoate <=> 3-Methyl-2-oxobutanoic acid. (R)-2,3-Dihydroxy-3-methylbutanoate <=> 3-Methyl-2-oxobutanoic acid + H2O (R04441, EC 4.2.1.9). Catalysed by dihydroxy-acid dehydratase: ilvD (CGEO_0045).
5) 3-Methyl-2-oxobutanoic acid <=> L-Valine. L-Valine + 2-Oxoglutarate <=> 3-Methyl-2-oxobutanoic acid + L-Glutamate (R01214, EC 2.6.1.42). Catalysed by branched-chain amino acid aminotransferase: ilvE (CGEO_0247).
6) New starting compound: 2-Oxobutanoate <=> (S)-2-Aceto-2-hydroxybutanoate. Pyruvate + 2-Oxobutanoate <=> (S)-2-Aceto-2-hydroxybutanoate + CO2 (R08648, EC 2.2.1.6). Catalysed by acetolactate synthase I/II/III large subunit: ilvI; acetolactate synthase I/III small subunit: ilvH.
7) (S)-2-Aceto-2-hydroxybutanoate <=> (R)-3-Hydroxy-3-methyl-2-oxopentanoate (R05069, EC 1.1.1.86). Catalysed by ketol-acid reductoisomerase: ilvC.
8) (R)-3-Hydroxy-3-methyl-2-oxopentanoate => (R)-2,3-Dihydroxy-3-methylpentanoate. (R)-2,3-Dihydroxy-3-methylpentanoate + NADP+ <=> (R)-3-Hydroxy-3-methyl-2-oxopentanoate + NADPH + H+ (R05068, EC 1.1.1.86). Catalysed by ketol-acid reductoisomerase: ilvC.
9) (R)-2,3-Dihydroxy-3-methylpentanoate <=> (S)-3-Methyl-2-oxopentanoic acid. (R)-2,3-Dihydroxy-3-methylpentanoate <=> (S)-3-Methyl-2-oxopentanoic acid + H2O (R05070, EC 4.2.1.9). Catalysed by dihydroxy-acid dehydratase: ilvD.
10) (S)-3-Methyl-2-oxopentanoic acid <=> L-Isoleucine. L-Isoleucine + 2-Oxoglutarate <=> (S)-3-Methyl-2-oxopentanoic acid + L-Glutamate (R02199, EC 2.6.1.42). Catalysed by branched-chain amino acid aminotransferase: ilvE.

Lysine biosynthesis, succinyl-DAP pathway, aspartate => lysine (module M00016, complete in this genome):
1) L-Aspartate <=> 4-Phospho-L-aspartate. ATP + L-Aspartate <=> ADP + 4-Phospho-L-aspartate (R00480, EC 2.7.2.4). Catalysed by aspartate kinase: lysC (CGEO_0705).
2) 4-Phospho-L-aspartate <=> L-Aspartate 4-semialdehyde. L-Aspartate 4-semialdehyde + Orthophosphate + NADP+ <=> 4-Phospho-L-aspartate + NADPH + H+ (R02291, EC 1.2.1.11). Catalysed by aspartate-semialdehyde dehydrogenase: asd (CGEO_0431).
3) L-Aspartate 4-semialdehyde <=> (2S,4S)-4-Hydroxy-2,3,4,5-tetrahydrodipicolinate. L-Aspartate 4-semialdehyde + Pyruvate <=> (2S,4S)-4-Hydroxy-2,3,4,5-tetrahydrodipicolinate + H2O (R10147, EC 4.3.3.7). Catalysed by 4-hydroxy-tetrahydrodipicolinate synthase: dapA (CGEO_1019).
4) (2S,4S)-4-Hydroxy-2,3,4,5-tetrahydrodipicolinate <=> 2,3,4,5-Tetrahydrodipicolinate. 2,3,4,5-Tetrahydrodipicolinate + NAD+ + H2O <=> (2S,4S)-4-Hydroxy-2,3,4,5-tetrahydrodipicolinate + NADH + H+ (R04198, EC 1.17.1.8). Catalysed by 4-hydroxy-tetrahydrodipicolinate reductase: dapB (CGEO_0240). Alternatively: 2,3,4,5-Tetrahydrodipicolinate + NADP+ + H2O <=> (2S,4S)-4-Hydroxy-2,3,4,5-tetrahydrodipicolinate + NADPH + H+ (R04199, EC 1.17.1.8). Catalysed by 4-hydroxy-tetrahydrodipicolinate reductase: dapB.
5) 2,3,4,5-Tetrahydrodipicolinate <=> N-Succinyl-2-L-amino-6-oxoheptanedioate. Succinyl-CoA + 2,3,4,5-Tetrahydrodipicolinate + H2O <=> CoA + N-Succinyl-2-L-amino-6-oxoheptanedioate (R04365, EC 2.3.1.117). Catalysed by 2,3,4,5-tetrahydropyridine-2,6-dicarboxylate N-succinyltransferase: dapD (CGEO_1458).
6) N-Succinyl-2-L-amino-6-oxoheptanedioate <=> N-Succinyl-LL-2,6-diaminoheptanedioate. N-Succinyl-LL-2,6-diaminoheptanedioate + 2-Oxoglutarate <=> N-Succinyl-2-L-amino-6-oxoheptanedioate + L-Glutamate (R04475, EC 2.6.1.17). Catalysed by acetylornithine/N-succinyldiaminopimelate aminotransferase: argD (CGEO_0805).
7) N-Succinyl-LL-2,6-diaminoheptanedioate <=> LL-2,6-Diaminoheptanedioate. N-Succinyl-LL-2,6-diaminoheptanedioate + H2O <=> Succinate + LL-2,6-Diaminoheptanedioate (R02734, EC 3.5.1.18). Catalysed by succinyl-diaminopimelate desuccinylase: dapE (CGEO_0537).
8) LL-2,6-Diaminoheptanedioate <=> meso-2,6-Diaminoheptanedioate (R02735, EC 5.1.1.7). Catalysed by diaminopimelate epimerase: dapF (CGEO_0127).
9) meso-2,6-Diaminoheptanedioate <=> L-Lysine. meso-2,6-Diaminoheptanedioate <=> L-Lysine + CO2 (R00451, EC 4.1.1.20). Catalysed by diaminopimelate decarboxylase: lysA (CGEO_0293).

Heme biosynthesis, plants and bacteria, glutamate => heme (module M00121, complete in this genome):
1) L-Glutamate <=> L-Glutamyl-tRNA(Glu). tRNA(Glu) + L-Glutamate + ATP <=> L-Glutamyl-tRNA(Glu) + Diphosphate + AMP (R05578, EC 6.1.1.17). Catalysed by glutamyl-tRNA synthetase: gltX1 (CGEO_1367), gltX2 (CGEO_1811).
2) L-Glutamyl-tRNA(Glu) <=> (S)-4-Amino-5-oxopentanoate. L-Glutamyl-tRNA(Glu) + NADPH + H+ <=> (S)-4-Amino-5-oxopentanoate + tRNA(Glu) + NADP+ (R04109, EC 1.2.1.70). Catalysed by glutamyl-tRNA reductase: hemA (CGEO_1148).
3) (S)-4-Amino-5-oxopentanoate <=> 5-Aminolevulinate. 5-Aminolevulinate <=> (S)-4-Amino-5-oxopentanoate (R02272, EC 5.4.3.8). Catalysed by glutamate-1-semialdehyde 2,1-aminomutase: hemL (CGEO_1344).
4) 5-Aminolevulinate <=> Porphobilinogen. 2 5-Aminolevulinate <=> Porphobilinogen + 2 H2O (R00036, EC 4.2.1.24). Catalysed by porphobilinogen synthase: hemB (CGEO_0482).
5) Porphobilinogen <=> Hydroxymethylbilane. 4 Porphobilinogen + H2O <=> Hydroxymethylbilane + 4 Ammonia (R00084, EC 2.5.1.61). Catalysed by hydroxymethylbilane synthase: hemC (CGEO_1145).
6) Hydroxymethylbilane <=> Uroporphyrinogen III. Hydroxymethylbilane <=> Uroporphyrinogen III + H2O (R03165, EC 4.2.1.75). Catalysed by uroporphyrinogen-III synthase: hemD (CGEO_0570).
7) Uroporphyrinogen III <=> Coproporphyrinogen III. Uroporphyrinogen III <=> Coproporphyrinogen III + 4 CO2 (R03197, EC 4.1.1.37). Catalysed by uroporphyrinogen decarboxylase: hemE (CGEO_0436).
8) Coproporphyrinogen III <=> Protoporphyrinogen IX. Coproporphyrinogen III + 2 S-Adenosyl-L-methionine <=> Protoporphyrinogen IX + 2 CO2 + 2 L-Methionine + 2 5'-Deoxyadenosine (R06895, EC 1.3.98.3). Catalysed by oxygen-independent coproporphyrinogen III oxidase: hemN2 (CGEO_0485).
9) Protoporphyrinogen IX <=> Protoporphyrin. Protoporphyrinogen IX + 3 Acceptor <=> Protoporphyrin + 3 Reduced acceptor (R12605, EC 1.3.99.-). Catalysed by protoporphyrinogen IX oxidase: CGEO_0329.
10) Protoporphyrin <=> Heme. Protoporphyrin + Fe2+ <=> Heme + 2 H+ (R00310, EC 4.98.1.1). Catalysed by protoporphyrin/coproporphyrin ferrochelatase: hemH (CGEO_0626).

Pimeloyl-ACP biosynthesis, BioC-BioH pathway, malonyl-ACP => pimeloyl-ACP (module M00572, complete in this genome):
1) Malonyl-[acyl-carrier protein] <=> Malonyl-[acp] methyl ester. S-Adenosyl-L-methionine + Malonyl-[acyl-carrier protein] <=> S-Adenosyl-L-homocysteine + Malonyl-[acp] methyl ester (R09543, EC 2.1.1.197). Catalysed by malonyl-CoA O-methyltransferase: bioC (CGEO_1303).
2) Malonyl-[acp] methyl ester <=> 3-Ketoglutaryl-[acp] methyl ester. Malonyl-[acp] methyl ester + Malonyl-[acyl-carrier protein] <=> 3-Ketoglutaryl-[acp] methyl ester + CO2 + Acyl-carrier protein (R10115, EC 2.3.1.179, 2.3.1.41). Catalysed by 3-oxoacyl-[acyl-carrier-protein] synthase I: CGEO_1540; 3-oxoacyl-[acyl-carrier-protein] synthase II: CGEO_1537, fabF.
3) 3-Ketoglutaryl-[acp] methyl ester <=> 3-Hydroxyglutaryl-[acp] methyl ester. 3-Ketoglutaryl-[acp] methyl ester + NADPH + H+ <=> 3-Hydroxyglutaryl-[acp] methyl ester + NADP+ (R10116, EC 1.1.1.100). Catalysed by 3-oxoacyl-[acyl-carrier protein] reductase: CGEO_1538, fabG.
4) 3-Hydroxyglutaryl-[acp] methyl ester <=> Enoylglutaryl-[acp] methyl ester. 3-Hydroxyglutaryl-[acp] methyl ester <=> Enoylglutaryl-[acp] methyl ester + H2O (R10117, EC 4.2.1.59). Catalysed by 3-hydroxyacyl-[acyl-carrier-protein] dehydratase: fabZ.
5) Enoylglutaryl-[acp] methyl ester <=> Glutaryl-[acp] methyl ester. Enoylglutaryl-[acp] methyl ester + NADPH + H+ <=> Glutaryl-[acp] methyl ester + NADP+ (R10118, EC 1.3.1.10). Catalysed by enoyl-[acyl-carrier protein] reductase I: fabI.
6) Glutaryl-[acp] methyl ester <=> 3-Ketopimeloyl-[acp] methyl ester. Glutaryl-[acp] methyl ester + Malonyl-[acyl-carrier protein] <=> 3-Ketopimeloyl-[acp] methyl ester + CO2 + Acyl-carrier protein (R10119, EC 2.3.1.179, 2.3.1.41). Catalysed by 3-oxoacyl-[acyl-carrier-protein] synthase I: CGEO_1540; 3-oxoacyl-[acyl-carrier-protein] synthase II: CGEO_1537, fabF.
7) 3-Ketopimeloyl-[acp] methyl ester <=> 3-Hydroxypimeloyl-[acp] methyl ester. 3-Ketopimeloyl-[acp] methyl ester + NADPH + H+ <=> 3-Hydroxypimeloyl-[acp] methyl ester + NADP+ (R10120, EC 1.1.1.100). Catalysed by 3-oxoacyl-[acyl-carrier protein] reductase: CGEO_1538, fabG.
8) 3-Hydroxypimeloyl-[acp] methyl ester <=> Enoylpimeloyl-[acp] methyl ester. 3-Hydroxypimeloyl-[acp] methyl ester <=> Enoylpimeloyl-[acp] methyl ester + H2O (R10121, EC 4.2.1.59). Catalysed by 3-hydroxyacyl-[acyl-carrier-protein] dehydratase: fabZ.
9) Enoylpimeloyl-[acp] methyl ester <=> Pimeloyl-[acyl-carrier protein] methyl ester. Enoylpimeloyl-[acp] methyl ester + NADPH + H+ <=> Pimeloyl-[acyl-carrier protein] methyl ester + NADP+ (R10122, EC 1.3.1.10). Catalysed by enoyl-[acyl-carrier protein] reductase I: fabI.
10) Pimeloyl-[acyl-carrier protein] methyl ester <=> Pimeloyl-[acyl-carrier protein]. Pimeloyl-[acyl-carrier protein] methyl ester + H2O <=> Pimeloyl-[acyl-carrier protein] + Methanol (R09725, EC 3.1.1.85). Catalysed by pimeloyl-[acyl-carrier protein] methyl ester esterase: CGEO_1304.

Deoxyribonucleotide biosynthesis, ADP/GDP/CDP/UDP => dATP/dGTP/dCTP/dUTP (module M00053, complete in this genome):
1) ADP <=> dADP. dADP + Thioredoxin disulfide + H2O <=> Thioredoxin + ADP (R02017, EC 1.17.4.1). Catalysed by ribonucleoside-diphosphate reductase alpha chain: nrdA (CGEO_0103); ribonucleoside-diphosphate reductase beta chain: nrdB (CGEO_0088).
2) dADP <=> dATP. ATP + dADP <=> ADP + dATP (R01137, EC 2.7.4.6). Catalysed by nucleoside-diphosphate kinase: ndk (CGEO_0308).
3) New starting compound: GDP <=> dGDP. dGDP + Thioredoxin disulfide + H2O <=> GDP + Thioredoxin (R02019, EC 1.17.4.1). Catalysed by ribonucleoside-diphosphate reductase alpha chain: nrdA; ribonucleoside-diphosphate reductase beta chain: nrdB.
4) dGDP <=> dGTP. ATP + dGDP <=> ADP + dGTP (R01857, EC 2.7.4.6). Catalysed by nucleoside-diphosphate kinase: ndk.
5) New starting compound: CDP <=> dCDP. dCDP + Thioredoxin disulfide + H2O <=> Thioredoxin + CDP (R02024, EC 1.17.4.1). Catalysed by ribonucleoside-diphosphate reductase alpha chain: nrdA; ribonucleoside-diphosphate reductase beta chain: nrdB.
6) dCDP <=> dCTP. ATP + dCDP <=> ADP + dCTP (R02326, EC 2.7.4.6). Catalysed by nucleoside-diphosphate kinase: ndk.
7) New starting compound: UDP <=> dUDP. dUDP + Thioredoxin disulfide + H2O <=> Thioredoxin + UDP (R02018, EC 1.17.4.1). Catalysed by ribonucleoside-diphosphate reductase alpha chain: nrdA; ribonucleoside-diphosphate reductase beta chain: nrdB.
8) dUDP <=> dUTP. ATP + dUDP <=> ADP + dUTP (R02331, EC 2.7.4.6). Catalysed by nucleoside-diphosphate kinase: ndk.

Gluconeogenesis, oxaloacetate => fructose-6P (module M00003, complete in this genome):
1) Oxaloacetate <=> Phosphoenolpyruvate. ATP + Oxaloacetate <=> ADP + Phosphoenolpyruvate + CO2 (R00341, EC 4.1.1.49). Catalysed by phosphoenolpyruvate carboxykinase (ATP): pckA (CGEO_0580).
2) Phosphoenolpyruvate <=> 2-Phospho-D-glycerate. 2-Phospho-D-glycerate <=> Phosphoenolpyruvate + H2O (R00658, EC 4.2.1.11). Catalysed by enolase 1/2/3: eno (CGEO_1860).
3) 2-Phospho-D-glycerate <=> 3-Phospho-D-glycerate (R01518, EC 5.4.2.12). Catalysed by 2,3-bisphosphoglycerate-independent phosphoglycerate mutase: pgm (CGEO_1638).
4) 3-Phospho-D-glycerate <=> 3-Phospho-D-glyceroyl phosphate. ATP + 3-Phospho-D-glycerate <=> ADP + 3-Phospho-D-glyceroyl phosphate (R01512, EC 2.7.2.3). Catalysed by phosphoglycerate kinase: pgk (CGEO_1592).
5) 3-Phospho-D-glyceroyl phosphate <=> D-Glyceraldehyde 3-phosphate. D-Glyceraldehyde 3-phosphate + Orthophosphate + NAD+ <=> 3-Phospho-D-glyceroyl phosphate + NADH + H+ (R01061, EC 1.2.1.12). Catalysed by glyceraldehyde 3-phosphate dehydrogenase (phosphorylating): gapA (CGEO_1593).
6) D-Glyceraldehyde 3-phosphate <=> Glycerone phosphate (R01015, EC 5.3.1.1). Catalysed by triosephosphate isomerase (TIM): tpiA (CGEO_1591).
7) Glycerone phosphate + D-Glyceraldehyde 3-phosphate <=> D-Fructose 1,6-bisphosphate. D-Fructose 1,6-bisphosphate <=> Glycerone phosphate + D-Glyceraldehyde 3-phosphate (R01068, EC 4.1.2.13). Catalysed by fructose-bisphosphate aldolase, class II: fbaA (CGEO_0763).
8) D-Fructose 1,6-bisphosphate <=> D-Fructose 6-phosphate. D-Fructose 1,6-bisphosphate + H2O <=> D-Fructose 6-phosphate + Orthophosphate (R00762, EC 3.1.3.11). Catalysed by fructose-1,6-bisphosphatase I: fbp (CGEO_1363).

PreQ1 biosynthesis, GTP => 7-Aminomethyl-7-deazaguanine (module M00988, complete in this genome):
1) GTP <=> Formamidopyrimidine nucleoside triphosphate. GTP + H2O <=> Formamidopyrimidine nucleoside triphosphate (R00428, EC 3.5.4.16). Catalysed by GTP cyclohydrolase IA: folE (CGEO_0176); GTP cyclohydrolase I: CGEO_0603.
2) Formamidopyrimidine nucleoside triphosphate <=> 2,5-Diaminopyrimidine nucleoside triphosphate. Formamidopyrimidine nucleoside triphosphate + H2O <=> 2,5-Diaminopyrimidine nucleoside triphosphate + Formate (R05046, EC 3.5.4.16). Catalysed by GTP cyclohydrolase IA: folE; GTP cyclohydrolase I: CGEO_0603.
3) 2,5-Diaminopyrimidine nucleoside triphosphate <=> 2,5-Diamino-6-(5'-triphosphoryl-3',4'-trihydroxy-2'-oxopentyl)-amino-4-oxopyrimidine (R05048, EC 3.5.4.16). Catalysed by GTP cyclohydrolase IA: folE; GTP cyclohydrolase I: CGEO_0603.
4) 2,5-Diamino-6-(5'-triphosphoryl-3',4'-trihydroxy-2'-oxopentyl)-amino-4-oxopyrimidine <=> 7,8-Dihydroneopterin 3'-triphosphate. 7,8-Dihydroneopterin 3'-triphosphate + H2O <=> 2,5-Diamino-6-(5'-triphosphoryl-3',4'-trihydroxy-2'-oxopentyl)-amino-4-oxopyrimidine (R04639, EC 3.5.4.16). Catalysed by GTP cyclohydrolase IA: folE; GTP cyclohydrolase I: CGEO_0603.
5) 7,8-Dihydroneopterin 3'-triphosphate <=> 6-Carboxy-5,6,7,8-tetrahydropterin. 7,8-Dihydroneopterin 3'-triphosphate + H2O <=> 6-Carboxy-5,6,7,8-tetrahydropterin + Acetaldehyde + Triphosphate (R09959, EC 4.1.2.50). Catalysed by 6-pyruvoyltetrahydropterin/6-carboxytetrahydropterin synthase: queD (CGEO_0225).
6) 6-Carboxy-5,6,7,8-tetrahydropterin <=> 7-Carboxy-7-carbaguanine. 6-Carboxy-5,6,7,8-tetrahydropterin <=> 7-Carboxy-7-carbaguanine + Ammonia (R10002, EC 4.3.99.3). Catalysed by 7-carboxy-7-deazaguanine synthase: queE (CGEO_0224).
7) 7-Carboxy-7-carbaguanine <=> 7-Cyano-7-carbaguanine. 2 ATP + Ammonia + 7-Carboxy-7-carbaguanine <=> 2 AMP + 2 Diphosphate + 7-Cyano-7-carbaguanine (R09978, EC 6.3.4.20). Catalysed by 7-cyano-7-deazaguanine synthase: queC (CGEO_1376).
8) 7-Cyano-7-carbaguanine <=> 7-Aminomethyl-7-carbaguanine. 7-Aminomethyl-7-carbaguanine + 2 NADP+ <=> 7-Cyano-7-carbaguanine + 2 NADPH + 2 H+ (R07605, EC 1.7.1.13). Catalysed by 7-cyano-7-deazaguanine reductase: queF (CGEO_0005).

Shikimate pathway, phosphoenolpyruvate + erythrose-4P => chorismate (module M00022, complete in this genome):
1) Phosphoenolpyruvate + D-Erythrose 4-phosphate <=> 2-Dehydro-3-deoxy-D-arabino-heptonate 7-phosphate. Phosphoenolpyruvate + D-Erythrose 4-phosphate + H2O <=> 2-Dehydro-3-deoxy-D-arabino-heptonate 7-phosphate + Orthophosphate (R01826, EC 2.5.1.54). Catalysed by 3-deoxy-7-phosphoheptulonate synthase: aroG (CGEO_0817).
2) 2-Dehydro-3-deoxy-D-arabino-heptonate 7-phosphate <=> 3-Dehydroquinate. 2-Dehydro-3-deoxy-D-arabino-heptonate 7-phosphate <=> 3-Dehydroquinate + Orthophosphate (R03083, EC 4.2.3.4). Catalysed by 3-dehydroquinate synthase: aroB (CGEO_0881).
3) 3-Dehydroquinate <=> 3-Dehydroshikimate. 3-Dehydroquinate <=> 3-Dehydroshikimate + H2O (R03084, EC 4.2.1.10). Catalysed by 3-dehydroquinate dehydratase II: aroD (CGEO_0404).
4) 3-Dehydroshikimate <=> Shikimate. Shikimate + NADP+ <=> 3-Dehydroshikimate + NADPH + H+ (R02413, EC 1.1.1.25). Catalysed by shikimate dehydrogenase: aroE (CGEO_1610).
5) Shikimate <=> Shikimate 3-phosphate. ATP + Shikimate <=> ADP + Shikimate 3-phosphate (R02412, EC 2.7.1.71). Catalysed by shikimate kinase: aroK (CGEO_1551).
6) Shikimate 3-phosphate <=> 5-O-(1-Carboxyvinyl)-3-phosphoshikimate. Phosphoenolpyruvate + Shikimate 3-phosphate <=> Orthophosphate + 5-O-(1-Carboxyvinyl)-3-phosphoshikimate (R03460, EC 2.5.1.19). Catalysed by 3-phosphoshikimate 1-carboxyvinyltransferase: aroA (CGEO_0592).
7) 5-O-(1-Carboxyvinyl)-3-phosphoshikimate <=> Chorismate. 5-O-(1-Carboxyvinyl)-3-phosphoshikimate <=> Chorismate + Orthophosphate (R01714, EC 4.2.3.5). Catalysed by chorismate synthase: aroC (CGEO_0031).

Citrate cycle, first carbon oxidation, oxaloacetate => 2-oxoglutarate (module M00010, complete in this genome):
1) Oxaloacetate + Acetyl-CoA <=> Citrate. Citrate + CoA <=> Acetyl-CoA + H2O + Oxaloacetate (R00351, EC 2.3.3.1). Catalysed by citrate synthase: gltA (CGEO_1836).
2) Citrate <=> Isocitrate. Citrate <=> cis-Aconitate + H2O (R01325, EC 4.2.1.3). Catalysed by aconitate hydratase 2 / 2-methylisocitrate dehydratase: acnB (CGEO_0846). Then: Isocitrate <=> cis-Aconitate + H2O (R01900, EC 4.2.1.3). Catalysed by aconitate hydratase 2 / 2-methylisocitrate dehydratase: acnB. Alternatively: Citrate <=> Isocitrate (R01324, EC 4.2.1.3). Catalysed by aconitate hydratase 2 / 2-methylisocitrate dehydratase: acnB.
3) Isocitrate <=> 2-Oxoglutarate. Isocitrate + NADP+ <=> Oxalosuccinate + NADPH + H+ (R01899, EC 1.1.1.42). Catalysed by isocitrate dehydrogenase: icd (CGEO_1033). Then: Oxalosuccinate <=> 2-Oxoglutarate + CO2 (R00268, EC 1.1.1.42). Catalysed by isocitrate dehydrogenase: icd. Alternatively: Isocitrate + NADP+ <=> 2-Oxoglutarate + CO2 + NADPH + H+ (R00267, EC 1.1.1.42). Catalysed by isocitrate dehydrogenase: icd.

UDP-MurNAc biosynthesis, Fru-6P => UDP-MurNAc (module M00995, complete in this genome):
1) D-Fructose 6-phosphate <=> D-Glucosamine 6-phosphate. L-Glutamine + D-Fructose 6-phosphate <=> L-Glutamate + D-Glucosamine 6-phosphate (R00768, EC 2.6.1.16). Catalysed by glutamine---fructose-6-phosphate transaminase (isomerizing): glmS (CGEO_1103).
2) D-Glucosamine 6-phosphate <=> alpha-D-Glucosamine 1-phosphate. alpha-D-Glucosamine 1-phosphate <=> D-Glucosamine 6-phosphate (R02060, EC 5.4.2.10). Catalysed by phosphoglucosamine mutase: glmM (CGEO_0139).
3) alpha-D-Glucosamine 1-phosphate <=> N-Acetyl-alpha-D-glucosamine 1-phosphate. Acetyl-CoA + alpha-D-Glucosamine 1-phosphate <=> CoA + N-Acetyl-alpha-D-glucosamine 1-phosphate (R05332, EC 2.3.1.157). Catalysed by bifunctional UDP-N-acetylglucosamine pyrophosphorylase / glucosamine-1-phosphate N-acetyltransferase: glmU (CGEO_0862).
4) N-Acetyl-alpha-D-glucosamine 1-phosphate <=> UDP-N-acetyl-alpha-D-glucosamine. UTP + N-Acetyl-alpha-D-glucosamine 1-phosphate <=> Diphosphate + UDP-N-acetyl-alpha-D-glucosamine (R00416, EC 2.7.7.23). Catalysed by bifunctional UDP-N-acetylglucosamine pyrophosphorylase / glucosamine-1-phosphate N-acetyltransferase: glmU.
5) UDP-N-acetyl-alpha-D-glucosamine <=> UDP-N-acetyl-3-(1-carboxyvinyl)-D-glucosamine. Phosphoenolpyruvate + UDP-N-acetyl-alpha-D-glucosamine <=> UDP-N-acetyl-3-(1-carboxyvinyl)-D-glucosamine + Orthophosphate (R00660, EC 2.5.1.7). Catalysed by UDP-N-acetylglucosamine 1-carboxyvinyltransferase: murA (CGEO_0985).
6) UDP-N-acetyl-3-(1-carboxyvinyl)-D-glucosamine <=> UDP-N-acetylmuramate. UDP-N-acetylmuramate + NAD+ <=> UDP-N-acetyl-3-(1-carboxyvinyl)-D-glucosamine + NADH + H+ (R03191, EC 1.3.1.98). Catalysed by UDP-N-acetylmuramate dehydrogenase: murB (CGEO_1863). Alternatively: UDP-N-acetylmuramate + NADP+ <=> UDP-N-acetyl-3-(1-carboxyvinyl)-D-glucosamine + NADPH + H+ (R03192, EC 1.3.1.98). Catalysed by UDP-N-acetylmuramate dehydrogenase: murB.
